Base excision repair - Bifidobacterium breve UCC2003
KEGG pathway bbru03410
Organism: Bifidobacterium breve UCC2003 (Prokaryotes > Bacteria > Actinomycetota > Bifidobacterium)
Genes are placed on KEGG's reference pathway by orthology. The organism may not use every step.
Class: Genetic Information Processing > Replication and repair

Base excision repair (BER) is the predominant DNA damage repair pathway for the processing of small base lesions, derived from oxidation and alkylation damages. BER is normally defined as DNA repair initiated by lesion-specific DNA glycosylases and completed by either of the two sub-pathways: short-patch BER where only one nucleotide is replaced and long-patch BER where 2-13 nucleotides are replaced. Each sub-pathway of BER relies on the formation of protein complexes that assemble at the site of the DNA lesion and facilitate repair in a coordinated fashion. This process of complex formation appears to provide an increase in specificity and efficiency to the BER pathway, thereby facilitating the maintenance of genome integrity by preventing the accumulation of highly toxic repair intermediates.

## Genes
  xth (Bbr_1201): Exodeoxyribonuclease III [K01142; EC 3.1.11.2]
  nfo (Bbr_1046): Endonuclease IV [K01151; EC 3.1.21.2]
  ligA (Bbr_0668): NAD-dependent DNA ligase [K01972; EC 6.5.1.2]
  polA (Bbr_0760): DNA polymerase I [K02335; EC 2.7.7.7]
  mutY (Bbr_0496): A\/G-specific adenine DNA glycosylase [K03575; EC 3.2.2.31]
  ung (Bbr_1367): Uracil-DNA glycosylase [K03648; EC 3.2.2.27]
  nth (Bbr_0291): Endonuclease III [K10773; EC 3.2.2.-, 4.2.99.18]
